Synthesis and degradation of ketone bodies in Escherichia coli (strain ATCC 9637 / CCM 2024 / DSM 1116 / NCIMB 8666 / NRRL B-766 / W)
Subsystem of Path2Models BMID000000142511, a genome-scale metabolic model of Escherichia coli (strain ATCC 9637 / CCM 2024 / DSM 1116 / NCIMB 8666 / NRRL B-766 / W). It holds 1 reaction and 1 gene.
The model assigns no subsystems; reactions are grouped by the KEGG pathway of their KEGG reaction, so a group may be only a fragment of its pathway. Arrows are two-way because the pipeline did not curate directions.

reaction | equation | compartment | EC | gene rule | PMID
MNXR341_i: Acetyl-CoA:acetyl-CoA C-acetyltransferase | CoA + acetoacetyl-CoA(4-) <-> 2 acetyl-CoA(4-) | intracellular | 2.3.1.16, 2.3.1.9 | WFL_15075 | -